Fatty Acid Degradation in an organism or community that the file does not name
Subsystem of A. shahii H1 (complicatedZ/CGP), a genome-scale metabolic model of an organism or community that the file does not name. It holds 8 reactions and 1 gene.
The model file names no subsystems; reactions are grouped by the subsystem or pathway that their identifiers have in BiGG, VMH, KEGG or MetaCyc, so a group may be only a fragment of its pathway.

1. Octanoyl-CoA:oxygen 2-oxidoreductase (rxn02679_c0), EC 1.3.3.6, 1.3.99.-, 1.3.99.13
   FAD + H+ + Octanoyl-CoA ⇌ FADH2 + (2E)-Octenoyl-CoA  (cytosol)
   Genes: MIGLMCHO_02852

2. Lauroyl-CoA:(acceptor) 2,3-oxidoreductase (rxn02720_c0), EC 1.3.3.6, 1.3.99.-, 1.3.99.13
   FAD + H+ + Lauroyl-CoA ⇌ FADH2 + (2E)-Dodecenoyl-CoA  (cytosol)
   Genes: MIGLMCHO_02852

3. Decanoyl-CoA:(acceptor) 2,3-oxidoreductase (rxn03253_c0), EC 1.3.3.6, 1.3.99.-, 1.3.99.13
   FAD + H+ + Decanoyl-CoA ⇌ FADH2 + (2E)-Decenoyl-CoA  (cytosol)
   Genes: MIGLMCHO_02852

4. Glutaryl-CoA:(acceptor) 2,3-oxidoreductase (decarboxylating) (rxn01802_c0), EC 1.3.99.7
   FAD + H+ + Glutaryl-CoA → CO2 + Crotonyl-CoA + FADH2  (cytosol)
   Genes: MIGLMCHO_02852

5. Butanoyl-CoA:oxygen 2-oxidoreductase (rxn00872_c0), EC 1.3.3.6, 1.3.8.1, 1.3.99.-
   Crotonyl-CoA + FADH2 → FAD + H+ + Butyryl-CoA  (cytosol)
   Genes: MIGLMCHO_02852

6. Tetradecanoyl-CoA:(acceptor) 2,3-oxidoreductase (rxn02803_c0), EC 1.3.3.6, 1.3.99.-, 1.3.99.13
   FAD + H+ + Myristoyl-CoA ⇌ FADH2 + (2E)-Tetradecenoyl-CoA  (cytosol)
   Genes: MIGLMCHO_02852

7. Palmitoyl-CoA:oxygen 2-oxidoreductase (rxn00946_c0), EC 1.3.3.6, 1.3.8.9, 1.3.99.-
   FAD + H+ + Palmitoyl-CoA ⇌ FADH2 + (2E)-Hexadecenoyl-CoA  (cytosol)
   Genes: MIGLMCHO_02852

8. Hexanoyl-CoA:(acceptor) 2,3-oxidoreductase (rxn03251_c0), EC 1.3.3.6, 1.3.8.1, 1.3.99.-
   FAD + H+ + Hexanoyl-CoA ⇌ FADH2 + (2E)-Hexenoyl-CoA  (cytosol)
   Genes: MIGLMCHO_02852